359787.11 (emmamglass/PATHGENN): Styrene degradation
Organism: Staphylococcus aureus subsp. aureus JH1
3 reactions and 5 genes.
The model file names no subsystems; reactions are grouped by the subsystem or pathway that their identifiers have in BiGG, VMH, KEGG or MetaCyc, so a group may be only a fragment of its pathway.
Identifiers like sau:SA1037 are KEGG genes, often of other species, which seem to stand in for this genome's matching genes.

- O2 + 3-Vinylcatechol -> 2-Hydroxy-6-oxoocta-2,4,7-trienoate + H+ in the cytosol. rxn03704 (EC 1.13.11.2), encoded by sau:SA1037 or sau:SA2310.
- Acrylamide + H2O -> Acrylate + NH3 in the cytosol. Acrylamidase (EC 3.5.1.4), encoded by lagg:B0E33_10030 or vei:Veis_0353.
- Acetate + Lactoyl-CoA <-> Acetyl-CoA + L-Lactate in the cytosol. rxn03798 (EC 2.8.3.1), encoded by sav:SAV0235.

Genes: sau:SA1037, sau:SA2310, lagg:B0E33_10030, vei:Veis_0353, sav:SAV0235